Pathway: Novobiocin biosynthesis - Clostridioides difficile 630Derm
KEGG pathway pdf00401
Organism: Clostridioides difficile 630Derm (Prokaryotes > Bacteria > Clostridia > Clostridioides)
Genes are placed on KEGG's reference pathway by orthology. The organism may not use every step.
Class: Metabolism > Biosynthesis of other secondary metabolites

[Reactions]
- L-Tyrosine <=> 3-(4-Hydroxyphenyl)pyruvate. L-Tyrosine + 2-Oxoglutarate <=> 3-(4-Hydroxyphenyl)pyruvate + L-Glutamate (R00734, EC 2.6.1.1, 2.6.1.57, 2.6.1.9). Catalysed by aspartate aminotransferase: aspC (CD630DERM_01070), aspB (CD630DERM_13390); histidinol-phosphate aminotransferase: hisC (CD630DERM_15490), hisC (CD630DERM_22000); aromatic-amino-acid transaminase: CD630DERM_23820; aspartate aminotransferase: CD630DERM_28280.
- Prephenate => 3-(4-Hydroxyphenyl)pyruvate. Prephenate + NAD+ <=> 3-(4-Hydroxyphenyl)pyruvate + CO2 + NADH + H+ (R01728, EC 1.3.1.12). Catalysed by prephenate dehydrogenase: tyrC (CD630DERM_18390).
